One subsystem of model_acido_gf2 (baliga-lab/3H11_R12_SynCom), a genome-scale metabolic model of an organism or community that the file does not name: 9 reactions and 7 genes.
The model file names no subsystems; reactions are grouped by the subsystem or pathway that their identifiers have in BiGG, VMH, KEGG or MetaCyc, so a group may be only a fragment of its pathway.

reaction | equation | compartment | EC | gene rule | PMID
3-oxo-glutaryl-[acp] methyl ester synthase | Malonyl-acyl-carrierprotein- + Malonyl-acp-methyl-ester <-> CO2 + ACP + 3-Ketoglutaryl-ACP-methyl-ester | cytosol | - | GW101-3H11_contig_1_777 or GW101-3H11_contig_1_4247 or GW101-3H11_contig_1_3740 | -
3-oxo-glutaryl-[acp] methyl ester reductase | NADPH + H+ + 3-Ketoglutaryl-ACP-methyl-ester <-> NADP + 3-Hydroxyglutaryl-ACP-methyl-ester | cytosol | 1.1.1.100 | GW101-3H11_contig_1_3742 | -
RXN-11477 | 3-Hydroxyglutaryl-ACP-methyl-ester -> H2O + Enoylglutaryl-ACP-methyl-esters | cytosol | 4.2.1.59 | GW101-3H11_contig_1_3114 | -
RXN-11478 | NADPH + H+ + Enoylglutaryl-ACP-methyl-esters <-> NADP + Glutaryl-ACP-methyl-esters | cytosol | 1.3.1.10 | GW101-3H11_contig_1_1875 | -
RXN-11479 | Malonyl-acyl-carrierprotein- + Glutaryl-ACP-methyl-esters -> CO2 + ACP + 3-Ketopimeloyl-ACP-methyl-esters | cytosol | 2.3.1.41 | GW101-3H11_contig_1_777 | -
3-oxo-pimeloyl-[acp] methyl ester reductase | NADPH + H+ + 3-Ketopimeloyl-ACP-methyl-esters <-> NADP + 3-hydroxypimeloyl-ACP-methyl-esters | cytosol | 1.1.1.100 | GW101-3H11_contig_1_3742 | -
RXN-11481 | 3-hydroxypimeloyl-ACP-methyl-esters -> H2O + Enoylpimeloyl-ACP-methyl-esters | cytosol | 4.2.1.59 | GW101-3H11_contig_1_3114 | -
RXN-11482 | NADPH + H+ + Enoylpimeloyl-ACP-methyl-esters <-> NADP + O-[S-(6-methoxycarbonylhexanoyl)pantetheine-4'-phosphoryl]-L-serine(1-) residue | cytosol | 1.3.1.10 | GW101-3H11_contig_1_1875 | -
biotin synthase | 2 S-Adenosyl-L-methionine + L-Cysteine + Dethiobiotin -> L-Alanine + 2 L-Methionine + BIOT + 2 5'-Deoxyadenosine | cytosol | 2.8.1.6 | GW101-3H11_contig_1_2528 | -

Genes: GW101-3H11_contig_1_3742, GW101-3H11_contig_1_777, GW101-3H11_contig_1_4247, GW101-3H11_contig_1_3740, GW101-3H11_contig_1_3114, GW101-3H11_contig_1_1875, GW101-3H11_contig_1_2528

Subsystem: biotin biosynthesis I